Biosynthesis of nucleotide sugars - Aeromonas rivipollensis
KEGG pathway arv01250
Organism: Aeromonas rivipollensis (Prokaryotes > Bacteria > other Gammaproteobacteria > Aeromonas)
The steps and any description are KEGG's general ones. This genome's genes are matched to them by orthology.
Class: Pathway map

[UDP-MurNAc biosynthesis, Fru-6P => UDP-MurNAc (module M00995, complete in this genome)]
Step 1: D-Fructose 6-phosphate => D-Glucosamine 6-phosphate. L-Glutamine + D-Fructose 6-phosphate <=> L-Glutamate + D-Glucosamine 6-phosphate (R00768, EC 2.6.1.16). Catalysed by glutamine---fructose-6-phosphate transaminase (isomerizing): glmS (C7N77_04280).
Step 2: D-Glucosamine 6-phosphate => alpha-D-Glucosamine 1-phosphate. alpha-D-Glucosamine 1-phosphate <=> D-Glucosamine 6-phosphate (R02060, EC 5.4.2.10). Catalysed by phosphoglucosamine mutase: C7N77_19830.
Step 3: alpha-D-Glucosamine 1-phosphate => N-Acetyl-alpha-D-glucosamine 1-phosphate. Acetyl-CoA + alpha-D-Glucosamine 1-phosphate <=> CoA + N-Acetyl-alpha-D-glucosamine 1-phosphate (R05332, EC 2.3.1.157). Catalysed by bifunctional UDP-N-acetylglucosamine pyrophosphorylase / glucosamine-1-phosphate N-acetyltransferase: glmU (C7N77_04250).
Step 4: N-Acetyl-alpha-D-glucosamine 1-phosphate => UDP-N-acetyl-alpha-D-glucosamine. UTP + N-Acetyl-alpha-D-glucosamine 1-phosphate <=> Diphosphate + UDP-N-acetyl-alpha-D-glucosamine (R00416, EC 2.7.7.23). Catalysed by bifunctional UDP-N-acetylglucosamine pyrophosphorylase / glucosamine-1-phosphate N-acetyltransferase: glmU.
Step 5: UDP-N-acetyl-alpha-D-glucosamine => UDP-N-acetyl-3-(1-carboxyvinyl)-D-glucosamine. Phosphoenolpyruvate + UDP-N-acetyl-alpha-D-glucosamine <=> UDP-N-acetyl-3-(1-carboxyvinyl)-D-glucosamine + Orthophosphate (R00660, EC 2.5.1.7). Catalysed by UDP-N-acetylglucosamine 1-carboxyvinyltransferase: murA (C7N77_06070).
Step 6: UDP-N-acetyl-3-(1-carboxyvinyl)-D-glucosamine => UDP-N-acetylmuramate. UDP-N-acetylmuramate + NAD+ <=> UDP-N-acetyl-3-(1-carboxyvinyl)-D-glucosamine + NADH + H+ (R03191, EC 1.3.1.98). Catalysed by UDP-N-acetylmuramate dehydrogenase: C7N77_05550. Alternatively: UDP-N-acetylmuramate + NADP+ <=> UDP-N-acetyl-3-(1-carboxyvinyl)-D-glucosamine + NADPH + H+ (R03192, EC 1.3.1.98). Catalysed by UDP-N-acetylmuramate dehydrogenase: C7N77_05550.

[ADP-LDmanHep biosynthesis, sedoheptulose-7P => ADP-LDmanHep (module M00064, complete in this genome)]
Step 1: Sedoheptulose 7-phosphate <=> D-glycero-beta-D-manno-Heptose 7-phosphate (R05645, EC 5.3.1.28). Catalysed by D-sedoheptulose 7-phosphate isomerase: gmhA (C7N77_17975).
Step 2: D-glycero-beta-D-manno-Heptose 7-phosphate => D-glycero-beta-D-manno-Heptose 1,7-bisphosphate. ATP + D-glycero-beta-D-manno-Heptose 7-phosphate <=> ADP + D-glycero-beta-D-manno-Heptose 1,7-bisphosphate (R05646, EC 2.7.1.167). Catalysed by D-beta-D-heptose 7-phosphate kinase / D-beta-D-heptose 1-phosphate adenosyltransferase: C7N77_01910.
Step 3: D-glycero-beta-D-manno-Heptose 1,7-bisphosphate => D-glycero-beta-D-manno-Heptose 1-phosphate. D-glycero-beta-D-manno-Heptose 1,7-bisphosphate + H2O <=> D-glycero-beta-D-manno-Heptose 1-phosphate + Orthophosphate (R05647, EC 3.1.3.82). Catalysed by D-glycero-D-manno-heptose 1,7-bisphosphate phosphatase: C7N77_05670.
Step 4: D-glycero-beta-D-manno-Heptose 1-phosphate => ADP-D-glycero-beta-D-manno-heptose. ATP + D-glycero-beta-D-manno-Heptose 1-phosphate <=> Diphosphate + ADP-D-glycero-beta-D-manno-heptose (R05644, EC 2.7.7.70). Catalysed by D-beta-D-heptose 7-phosphate kinase / D-beta-D-heptose 1-phosphate adenosyltransferase: C7N77_01910.
Step 5: ADP-D-glycero-beta-D-manno-heptose <=> ADP-L-glycero-beta-D-manno-heptose (R05176, EC 5.1.3.20). Catalysed by ADP-L-glycero-D-manno-heptose 6-epimerase: C7N77_03720.

[CMP-KDO biosynthesis, ribulose-5P => CMP-KDO (module M00063, complete in this genome)]
Step 1: D-Ribulose 5-phosphate => D-Arabinose 5-phosphate. D-Arabinose 5-phosphate <=> D-Ribulose 5-phosphate (R01530, EC 5.3.1.13). Catalysed by arabinose-5-phosphate isomerase: C7N77_06105.
Step 2: D-Arabinose 5-phosphate => 3-Deoxy-D-manno-octulosonate 8-phosphate. 3-Deoxy-D-manno-octulosonate 8-phosphate + Orthophosphate <=> Phosphoenolpyruvate + D-Arabinose 5-phosphate + H2O (R03254, EC 2.5.1.55). Catalysed by 2-dehydro-3-deoxyphosphooctonate aldolase (KDO 8-P synthase): C7N77_19105.
Step 3: 3-Deoxy-D-manno-octulosonate 8-phosphate => 3-Deoxy-D-manno-octulosonate. 3-Deoxy-D-manno-octulosonate 8-phosphate + H2O <=> 3-Deoxy-D-manno-octulosonate + Orthophosphate (R03350, EC 3.1.3.45). Catalysed by 3-deoxy-D-manno-octulosonate 8-phosphate phosphatase (KDO 8-P phosphatase): kdsC (C7N77_06110).
Step 4: 3-Deoxy-D-manno-octulosonate => CMP-3-deoxy-D-manno-octulosonate. CTP + 3-Deoxy-D-manno-octulosonate <=> Diphosphate + CMP-3-deoxy-D-manno-octulosonate (R03351, EC 2.7.7.38). Catalysed by 3-deoxy-manno-octulosonate cytidylyltransferase (CMP-KDO synthetase): C7N77_11560.

[UDP-Glc biosynthesis, Glc => UDP-Glc (module M00549, complete in this genome)]
Step 1: alpha-D-Glucose => alpha-D-Glucose 6-phosphate. ATP + alpha-D-Glucose <=> ADP + alpha-D-Glucose 6-phosphate (R01786, EC 2.7.1.2). Catalysed by glucokinase: C7N77_10980. Alternatively: Polyphosphate + alpha-D-Glucose <=> Polyphosphate + alpha-D-Glucose 6-phosphate (R02189, EC 2.7.1.63). Catalysed by polyphosphate glucokinase: C7N77_08140.
Step 2: alpha-D-Glucose 6-phosphate => D-Glucose 1-phosphate. D-Glucose 1-phosphate <=> alpha-D-Glucose 6-phosphate (R00959, EC 5.4.2.2). Catalysed by phosphoglucomutase: C7N77_18145.
Step 3: D-Glucose 1-phosphate => UDP-glucose. UTP + D-Glucose 1-phosphate <=> Diphosphate + UDP-glucose (R00289, EC 2.7.7.9). Catalysed by UTP--glucose-1-phosphate uridylyltransferase: galU (C7N77_00095).

[dTDP-L-Rha biosynthesis, Glc-1P => dTDP-L-Rha (module M00793, complete in this genome)]
Step 1: D-Glucose 1-phosphate => dTDP-glucose. dTTP + D-Glucose 1-phosphate <=> Diphosphate + dTDP-glucose (R02328, EC 2.7.7.24). Catalysed by glucose-1-phosphate thymidylyltransferase: C7N77_17390.
Step 2: dTDP-glucose => dTDP-4-oxo-6-deoxy-D-glucose. dTDP-glucose <=> dTDP-4-oxo-6-deoxy-D-glucose + H2O (R06513, EC 4.2.1.46). Catalysed by dTDP-glucose 4,6-dehydratase: rfbB (C7N77_17380).
Step 3: dTDP-4-oxo-6-deoxy-D-glucose <=> dTDP-4-dehydro-beta-L-rhamnose (R06514, EC 5.1.3.13). Catalysed by dTDP-4-dehydrorhamnose 3,5-epimerase: rfbC (C7N77_17395).
Step 4: dTDP-4-dehydro-beta-L-rhamnose => dTDP-L-rhamnose. dTDP-L-rhamnose + NADP+ <=> dTDP-4-dehydro-beta-L-rhamnose + NADPH + H+ (R02777, EC 1.1.1.133). Catalysed by dTDP-4-dehydrorhamnose reductase: C7N77_17385.

[UDP-MurNAc biosynthesis, anhMurNAc => UDP-MurNAc (module M00996, complete in this genome)]
Step 1: 1,6-Anhydro-N-acetyl-beta-muramate => N-Acetylmuramic acid 6-phosphate. ATP + 1,6-Anhydro-N-acetyl-beta-muramate + H2O <=> ADP + N-Acetylmuramic acid 6-phosphate (R12755, EC 2.7.1.170). Catalysed by anhydro-N-acetylmuramic acid kinase: C7N77_18990.
Step 2: N-Acetylmuramic acid 6-phosphate => N-Acetylmuramate. N-Acetylmuramic acid 6-phosphate + H2O <=> N-Acetylmuramate + Orthophosphate (R11785, EC 3.1.3.105). Catalysed by N-acetyl-D-muramate 6-phosphate phosphatase: C7N77_13840.
Step 3: N-Acetylmuramate => N-Acetylmuramic acid alpha-1-phosphate. N-Acetylmuramate + ATP <=> N-Acetylmuramic acid alpha-1-phosphate + ADP (R11024, EC 2.7.1.221). Catalysed by N-acetylmuramate 1-kinase: C7N77_08270.
Step 4: N-Acetylmuramic acid alpha-1-phosphate => UDP-N-acetylmuramate. N-Acetylmuramic acid alpha-1-phosphate + UTP <=> UDP-N-acetylmuramate + Diphosphate (R11025, EC 2.7.7.99). Catalysed by N-acetyl-alpha-D-muramate 1-phosphate uridylyltransferase: C7N77_08275.

[GDP-Man biosynthesis, Fru-6P => GDP-Man (module M01000, complete in this genome)]
Step 1: D-Fructose 6-phosphate <=> D-Mannose 6-phosphate. D-Mannose 6-phosphate <=> D-Fructose 6-phosphate (R00772, EC 5.3.1.8). Catalysed by mannose-6-phosphate isomerase: manA (C7N77_10470).
Step 2: D-Mannose 6-phosphate <=> D-Mannose 1-phosphate (R01818, EC 5.4.2.8). Catalysed by phosphomannomutase: C7N77_11060.
Step 3: D-Mannose 1-phosphate => GDP-mannose. GTP + D-Mannose 1-phosphate <=> Diphosphate + GDP-mannose (R00885, EC 2.7.7.13). Catalysed by mannose-1-phosphate guanylyltransferase: C7N77_11050.

[UDP-Gal biosynthesis, Gal => UDP-Gal (module M00554, complete in this genome)]
Step 1: alpha-D-Galactose => alpha-D-Galactose 1-phosphate. ATP + alpha-D-Galactose <=> ADP + alpha-D-Galactose 1-phosphate (R01092, EC 2.7.1.6). Catalysed by galactokinase: C7N77_05245.
Step 2: alpha-D-Galactose 1-phosphate => UDP-alpha-D-galactose. UDP-glucose + alpha-D-Galactose 1-phosphate <=> D-Glucose 1-phosphate + UDP-alpha-D-galactose (R00955, EC 2.7.7.12). Catalysed by UDPglucose--hexose-1-phosphate uridylyltransferase: C7N77_05250.

[GDP-L-Fuc biosynthesis, GDP-Man => GDP-L-Fuc (module M01016, complete in this genome)]
Step 1: GDP-mannose => GDP-4-dehydro-6-deoxy-D-mannose. GDP-mannose <=> GDP-4-dehydro-6-deoxy-D-mannose + H2O (R00888, EC 4.2.1.47). Catalysed by GDPmannose 4,6-dehydratase: gmd (C7N77_11035).
Step 2: GDP-4-dehydro-6-deoxy-D-mannose => GDP-L-fucose. GDP-L-fucose + NADP+ <=> GDP-4-dehydro-6-deoxy-D-mannose + NADPH + H+ (R05692, EC 1.1.1.271). Catalysed by GDP-L-fucose synthase: C7N77_11040.

[UDP-GlcA/GalA biosynthesis, UDP-Glc => UDP-GlcA => UDP-GalA (module M00999, complete in this genome)]
Step 1: UDP-glucose => UDP-glucuronate. UDP-glucose + H2O + 2 NAD+ <=> UDP-glucuronate + 2 NADH + 2 H+ (R00286, EC 1.1.1.22). Catalysed by UDPglucose 6-dehydrogenase: C7N77_08325, C7N77_17340.
Step 2: UDP-glucuronate <=> UDP-D-galacturonate (R01385, EC 5.1.3.6). Catalysed by UDP-glucuronate 4-epimerase: C7N77_08320.

[CMP-Pse5Ac7Ac biosynthesis, UDP-GlcNAc => CMP-Pse5Ac7Ac (module M01007, partly present)]
Step 1: UDP-N-acetyl-alpha-D-glucosamine => UDP-2-acetamido-2,6-dideoxy-beta-L-arabino-hexos-4-ulose. UDP-N-acetyl-alpha-D-glucosamine <=> UDP-2-acetamido-2,6-dideoxy-beta-L-arabino-hexos-4-ulose + H2O (R09697, EC 4.2.1.115). Catalysed by UDP-N-acetylglucosamine 4,6-dehydratase: pseB (C7N77_17125).
Step 2: UDP-2-acetamido-2,6-dideoxy-beta-L-arabino-hexos-4-ulose => UDP-4-amino-4,6-dideoxy-N-acetyl-beta-L-altrosamine. Reaction R09825. No gene is listed for this step.
Step 3: UDP-4-amino-4,6-dideoxy-N-acetyl-beta-L-altrosamine => UDP-2,4-bis(acetamido)-2,4,6-trideoxy-beta-L-altropyranose. UDP-4-amino-4,6-dideoxy-N-acetyl-beta-L-altrosamine + Acetyl-CoA <=> UDP-2,4-bis(acetamido)-2,4,6-trideoxy-beta-L-altropyranose + CoA (R09842, EC 2.3.1.202). Catalysed by UDP-4-amino-4,6-dideoxy-N-acetyl-beta-L-altrosamine N-acetyltransferase: pseH (C7N77_17155).
Step 4: UDP-2,4-bis(acetamido)-2,4,6-trideoxy-beta-L-altropyranose => 2,4-Bis(acetamido)-2,4,6-trideoxy-beta-L-altropyranose. Reaction R09834. No gene is listed for this step.
Step 5: 2,4-Bis(acetamido)-2,4,6-trideoxy-beta-L-altropyranose => Pseudaminic acid. 2,4-Bis(acetamido)-2,4,6-trideoxy-beta-L-altropyranose + Phosphoenolpyruvate + H2O <=> Pseudaminic acid + Orthophosphate (R09841, EC 2.5.1.97). Catalysed by pseudaminic acid synthase: pseI (C7N77_17160).
Step 6: Pseudaminic acid => CMP-pseudaminic acid. Reaction R09843. No gene is listed for this step.

[GDP-DDmanHep biosynthesis, sedoheptulose-7P => GDP-DDmanHep (module M01028, partly present)]
Step 1: Sedoheptulose 7-phosphate <=> D-glycero-alpha-D-manno-Heptose 7-phosphate (R09769, EC 5.3.1.28). Catalysed by D-sedoheptulose 7-phosphate isomerase: gmhA.
Step 2: D-glycero-alpha-D-manno-Heptose 7-phosphate => D-glycero-alpha-D-manno-Heptose 1,7-bisphosphate. Reaction R09770. No gene is listed for this step.
Step 3: D-glycero-alpha-D-manno-Heptose 1,7-bisphosphate => D-glycero-alpha-D-manno-Heptose 1-phosphate. D-glycero-alpha-D-manno-Heptose 1,7-bisphosphate + H2O <=> D-glycero-alpha-D-manno-Heptose 1-phosphate + Orthophosphate (R09771, EC 3.1.3.83). Catalysed by D-glycero-D-manno-heptose 1,7-bisphosphate phosphatase: C7N77_05670.
Step 4: D-glycero-alpha-D-manno-Heptose 1-phosphate => GDP-D-glycero-alpha-D-manno-heptose. Reaction R09772. No gene is listed for this step.

[Further reactions]
  N,N'-Diacetyllegionaminate => CMP-N,N'-diacetyllegionaminate. CTP + N,N'-Diacetyllegionaminate <=> CMP-N,N'-diacetyllegionaminate + Diphosphate (R10182, EC 2.7.7.82). Catalysed by CMP-N,N'-diacetyllegionaminic acid synthase: C7N77_17325.
  N-Acetyl-D-glucosamine => N-Acetyl-D-glucosamine 6-phosphate. ATP + N-Acetyl-D-glucosamine <=> ADP + N-Acetyl-D-glucosamine 6-phosphate (R01201, EC 2.7.1.59). Catalysed by N-acetylglucosamine kinase: C7N77_09615.
  UDP-glucose <=> UDP-alpha-D-galactose (R00291, EC 5.1.3.2). Catalysed by UDP-glucose 4-epimerase: galE (C7N77_05255), galE (C7N77_08900).
  D-Glucose 1-phosphate => ADP-glucose. ATP + D-Glucose 1-phosphate <=> Diphosphate + ADP-glucose (R00948, EC 2.7.7.27). Catalysed by glucose-1-phosphate adenylyltransferase: glgC (C7N77_06810), glgC (C7N77_11830), glgC (C7N77_16115).
  alpha-D-Glucose 6-phosphate <=> D-Fructose 6-phosphate (R13199, EC 5.3.1.9). Catalysed by glucose-6-phosphate isomerase: C7N77_04740.
  N-Acetyl-D-glucosamine => N-Acetyl-alpha-D-glucosamine 1-phosphate. N-Acetyl-D-glucosamine + ATP <=> N-Acetyl-alpha-D-glucosamine 1-phosphate + ADP (R08968, EC 2.7.1.162, 2.7.1.-). Catalysed by N-acetylmuramate 1-kinase: C7N77_08270.
  D-Fructose => D-Fructose 6-phosphate. ATP + D-Fructose <=> ADP + D-Fructose 6-phosphate (R00760, EC 2.7.1.4). Catalysed by fructokinase: C7N77_06630, C7N77_07330, C7N77_10580.

[Modules complete in this genome]
  CMP-KDO biosynthesis, ribulose-5P => CMP-KDO (M00063)
  ADP-LDmanHep biosynthesis, sedoheptulose-7P => ADP-LDmanHep (M00064)
  UDP-Glc biosynthesis, Glc => UDP-Glc (M00549)
  UDP-Gal biosynthesis, Gal => UDP-Gal (M00554)
  dTDP-L-Rha biosynthesis, Glc-1P => dTDP-L-Rha (M00793)
  UDP-GlcNAc biosynthesis, prokaryotes, Fru-6P => UDP-GlcNAc (M00909)
  UDP-MurNAc biosynthesis, Fru-6P => UDP-MurNAc (M00995)
  GDP-L-Fuc biosynthesis, GDP-Man => GDP-L-Fuc (M01016)
  UDP-GlcA/GalA biosynthesis, UDP-Glc => UDP-GlcA => UDP-GalA (M00999)
  UDP-MurNAc biosynthesis, anhMurNAc => UDP-MurNAc (M00996)
  GDP-Man biosynthesis, Fru-6P => GDP-Man (M01000)
